One subsystem of AGORA2 Escherichia coli KTE112, a genome-scale metabolic model of Escherichia coli KTE112, version 2.01: 18 reactions and 10 genes.

1. Hydrolysis of L-alanyl-L-aspartate, EC 3.4.11.23
   L-alanyl-L-aspartate + H2O <=> L-alanine + L-aspartate  (cytosol)
   Genes: (WP_001018194.1 or WIC_RS23675) or WIC_RS01770 or WIC_RS11420 or WIC_RS19710 or WIC_RS23310 or WIC_RS20260 or (WIC_RS10765 or WP_000133576.1) or (WIC_RS20260 or WIC_RS01400)

2. Hydrolysis of L-alanyl-L-glutamine, EC 3.4.11.23
   L-alanyl-L-glutamine + H2O <=> L-alanine + L-glutamine  (cytosol)
   Genes: (WP_001018194.1 or WIC_RS23675) or WIC_RS01770 or WIC_RS11420 or WIC_RS19710 or WIC_RS23310 or WIC_RS20260 or (WP_000133576.1 or WIC_RS10765) or (WIC_RS20260 or WIC_RS01400)

3. Hydrolysis of L-alanyl-L-glutamate, EC 3.4.11.23
   L-alanyl-L-glutamate + H2O <=> L-alanine + L-glutamate  (cytosol)
   Genes: (WP_001018194.1 or WIC_RS23675) or WIC_RS01770 or WIC_RS11420 or WIC_RS19710 or WIC_RS23310 or WIC_RS20260 or (WIC_RS10765 or WP_000133576.1) or (WIC_RS01400 or WIC_RS20260)

4. Hydrolysis of L-alanylglycine, EC 3.4.11.23
   L-alanylglycine + H2O <=> L-alanine + Glycine  (cytosol)
   Genes: (WP_001018194.1 or WIC_RS23675) or WIC_RS01770 or WIC_RS11420 or WIC_RS19710 or WIC_RS23310 or WIC_RS20260 or (WIC_RS10765 or WP_000133576.1) or (WIC_RS20260 or WIC_RS01400)

5. Hydrolysis of L-alanyl-L-histidine, EC 3.4.11.23
   L-alanyl-L-histidine + H2O <=> L-alanine + L-histidine  (cytosol)
   Genes: (WP_001018194.1 or WIC_RS23675) or WIC_RS01770 or WIC_RS11420 or WIC_RS19710 or WIC_RS23310 or WIC_RS20260 or (WP_000133576.1 or WIC_RS10765) or (WIC_RS01400 or WIC_RS20260)

6. Hydrolysis of L-alanyl-L-leucine, EC 3.4.11.23
   L-alanyl-L-leucine + H2O <=> L-alanine + L-leucine  (cytosol)
   Genes: (WP_001018194.1 or WIC_RS23675) or WIC_RS01770 or WIC_RS11420 or WIC_RS19710 or WIC_RS23310 or WIC_RS20260 or (WP_000133576.1 or WIC_RS10765) or (WIC_RS01400 or WIC_RS20260)

7. Hydrolysis of L-alanyl-L-threonine, EC 3.4.11.23
   L-alanyl-L-threonine + H2O <=> L-alanine + L-threonine  (cytosol)
   Genes: (WIC_RS23675 or WP_001018194.1) or WIC_RS01770 or WIC_RS11420 or WIC_RS19710 or WIC_RS23310 or WIC_RS20260 or (WIC_RS10765 or WP_000133576.1) or (WIC_RS01400 or WIC_RS20260)

8. Hydrolysis of L-methionyl-L-alanine, EC 3.4.11.23
   H2O + L-methionyl-L-alanine <=> L-alanine + L-methionine  (cytosol)
   Genes: (WP_001018194.1 or WIC_RS23675) or WIC_RS01770 or WIC_RS11420 or WIC_RS19710 or WIC_RS23310 or WIC_RS20260 or (WIC_RS10765 or WP_000133576.1) or (WIC_RS01400 or WIC_RS20260)

9. Hydrolysis of Glycyl-L-methionine, EC 3.4.11.23
   Glycyl-L-methionine + H2O <=> Glycine + L-methionine  (cytosol)
   Genes: (WIC_RS23675 or WP_001018194.1) or WIC_RS01770 or WIC_RS11420 or WIC_RS19710 or WIC_RS23310 or WIC_RS20260 or (WP_000133576.1 or WIC_RS10765) or (WIC_RS20260 or WIC_RS01400)

10. Hydrolysis of Glycyl-L-asparagine, EC 3.4.11.23
   Glycyl-L-asparagine + H2O <=> L-asparagine + Glycine  (cytosol)
   Genes: (WP_001018194.1 or WIC_RS23675) or WIC_RS01770 or WIC_RS11420 or WIC_RS19710 or WIC_RS23310 or WIC_RS20260 or (WP_000133576.1 or WIC_RS10765) or (WIC_RS01400 or WIC_RS20260)

11. Hydrolysis of Glycyl-L-aspartate, EC 3.4.11.23
   Glycyl-L-aspartate + H2O <=> L-aspartate + Glycine  (cytosol)
   Genes: (WIC_RS23675 or WP_001018194.1) or WIC_RS01770 or WIC_RS11420 or WIC_RS19710 or WIC_RS23310 or WIC_RS20260 or (WP_000133576.1 or WIC_RS10765) or (WIC_RS01400 or WIC_RS20260)

12. Hydrolysis of Glycyl-L-glutamine, EC 3.4.11.23
   Glycyl-L-glutamine + H2O <=> L-glutamine + Glycine  (cytosol)
   Genes: (WIC_RS23675 or WP_001018194.1) or WIC_RS01770 or WIC_RS11420 or WIC_RS19710 or WIC_RS23310 or WIC_RS20260 or (WIC_RS10765 or WP_000133576.1) or (WIC_RS20260 or WIC_RS01400)

13. Hydrolysis of Glycyl-L-glutamate, EC 3.4.11.23
   Glycyl-L-glutamate + H2O <=> L-glutamate + Glycine  (cytosol)
   Genes: (WIC_RS23675 or WP_001018194.1) or WIC_RS01770 or WIC_RS11420 or WIC_RS19710 or WIC_RS23310 or WIC_RS20260 or (WIC_RS10765 or WP_000133576.1) or (WIC_RS20260 or WIC_RS01400)

14. Hydrolysis of Glycylleucine, EC 3.4.11.2
   Glycylleucine + H2O <=> Glycine + L-leucine  (cytosol)
   Genes: (WP_001018194.1 or WIC_RS23675) or WIC_RS01770 or WIC_RS11420 or WIC_RS19710 or WIC_RS23310 or WIC_RS20260 or (WIC_RS10765 or WP_000133576.1) or (WIC_RS01400 or WIC_RS20260)

15. Hydrolysis of Glycylphenylalanine, EC 3.4.11.2
   Glycylphenylalanine + H2O <=> Glycine + L-phenylalanine  (cytosol)
   Genes: (WIC_RS23675 or WP_001018194.1) or WIC_RS01770 or WIC_RS11420 or WIC_RS19710 or WIC_RS23310 or WIC_RS20260 or (WIC_RS10765 or WP_000133576.1) or (WIC_RS01400 or WIC_RS20260)

16. Hydrolysis of Prolylglycine, EC 3.4.13.18
   Glycylproline + H2O <=> Glycine + L-proline  (cytosol)
   Genes: (WIC_RS23675 or WP_001018194.1) or WIC_RS01770 or WIC_RS11420 or WIC_RS19710 or WIC_RS23310 or WIC_RS20260 or (WP_000133576.1 or WIC_RS10765) or (WIC_RS20260 or WIC_RS01400)

17. Hydrolysis of Glycyl-L-tyrosine, EC 3.4.11.23
   Glycyl-L-tyrosine + H2O <=> Glycine + L-tyrosine  (cytosol)
   Genes: (WP_001018194.1 or WIC_RS23675) or WIC_RS01770 or WIC_RS11420 or WIC_RS19710 or WIC_RS23310 or WIC_RS20260 or (WP_000133576.1 or WIC_RS10765) or (WIC_RS20260 or WIC_RS01400)

18. Gly-Cys aminopeptidase
   Gly-Cys + H2O => L-cysteine + Glycine  (cytosol)
   Genes: (WP_001018194.1 or WIC_RS23675) or WIC_RS01770 or WIC_RS11420 or WIC_RS19710 or WIC_RS23310 or WIC_RS20260 or (WIC_RS10765 or WP_000133576.1) or (WIC_RS20260 or WIC_RS01400)

Subsystem: Peptide metabolism